Caprolactam degradation - Yersinia pestis A1122
KEGG pathway ypt00930
Organism: Yersinia pestis A1122 (Prokaryotes > Bacteria > Enterobacteria > Yersinia)
Genes are placed on KEGG's reference pathway by orthology. The organism may not use every step.
Class: Metabolism > Xenobiotics biodegradation and metabolism

## Reactions
5-Carboxy-2-pentenoyl-CoA => (3S)-3-Hydroxyadipyl-CoA. 5-Carboxy-2-pentenoyl-CoA + H2O <=> (3S)-3-Hydroxyadipyl-CoA (R06942, EC 4.2.1.17). Catalysed by 3-hydroxyacyl-CoA dehydrogenase / enoyl-CoA hydratase / 3-hydroxybutyryl-CoA epimerase: fadJ (A1122_12310); 3-hydroxyacyl-CoA dehydrogenase / enoyl-CoA hydratase / 3-hydroxybutyryl-CoA epimerase / enoyl-CoA isomerase: fadB (A1122_07015).
(3S)-3-Hydroxyadipyl-CoA => 3-Oxoadipyl-CoA. (3S)-3-Hydroxyadipyl-CoA + NAD+ <=> 3-Oxoadipyl-CoA + NADH + H+ (R06941, EC 1.1.1.35). Catalysed by 3-hydroxyacyl-CoA dehydrogenase / enoyl-CoA hydratase / 3-hydroxybutyryl-CoA epimerase: fadJ; 3-hydroxyacyl-CoA dehydrogenase / enoyl-CoA hydratase / 3-hydroxybutyryl-CoA epimerase / enoyl-CoA isomerase: fadB.
